# Benzoate degradation - Providencia stuartii ATCC 33672
KEGG pathway psx00362
Organism: Providencia stuartii ATCC 33672 (Prokaryotes > Bacteria > Enterobacteria > Providencia)
The steps and any description are KEGG's general ones. This genome's genes are matched to them by orthology.
Class: Metabolism > Xenobiotics biodegradation and metabolism

Reactions
- Cyclohexane-1-carboxylate => trans-4-Hydroxycyclohexanecarboxylate. Cyclohexane-1-carboxylate + 2 Reduced ferredoxin + Oxygen + 2 H+ <=> trans-4-Hydroxycyclohexanecarboxylate + 2 Oxidized ferredoxin + H2O (R13327, EC 1.14.15.40). Catalysed by 3-phenylpropionate/trans-cinnamate dioxygenase ferredoxin reductase component: DR96_2720; ferredoxin, 2Fe-2S: fdx (DR96_3770).
- 3-Oxoadipyl-CoA => Succinyl-CoA + Acetyl-CoA. Succinyl-CoA + Acetyl-CoA <=> CoA + 3-Oxoadipyl-CoA (R00829, EC 2.3.1.16). Catalysed by acetyl-CoA acyltransferase: fadA (DR96_1633), fadI (DR96_3703).
- 3-Hydroxypimeloyl-CoA => 3-Oxopimeloyl-CoA. 3-Hydroxypimeloyl-CoA + NAD+ <=> 3-Oxopimeloyl-CoA + NADH + H+ (R05305, EC 1.1.1.35). Catalysed by 3-hydroxyacyl-CoA dehydrogenase / enoyl-CoA hydratase / 3-hydroxybutyryl-CoA epimerase: fadJ (DR96_3702); 3-hydroxyacyl-CoA dehydrogenase / enoyl-CoA hydratase / 3-hydroxybutyryl-CoA epimerase / enoyl-CoA isomerase: fadB (DR96_1634).
- 3-Oxopimeloyl-CoA => Glutaryl-CoA. 3-Oxopimeloyl-CoA + CoA <=> Glutaryl-CoA + Acetyl-CoA (R05586, EC 2.3.1.16). Catalysed by acetyl-CoA acyltransferase: fadA, fadI.
- Crotonoyl-CoA => (S)-3-Hydroxybutanoyl-CoA. (S)-3-Hydroxybutanoyl-CoA <=> Crotonoyl-CoA + H2O (R03026, EC 4.2.1.17). Catalysed by enoyl-CoA hydratase: DR96_1310; 3-hydroxyacyl-CoA dehydrogenase / enoyl-CoA hydratase / 3-hydroxybutyryl-CoA epimerase: fadJ; 3-hydroxyacyl-CoA dehydrogenase / enoyl-CoA hydratase / 3-hydroxybutyryl-CoA epimerase / enoyl-CoA isomerase: fadB.
- (S)-3-Hydroxybutanoyl-CoA => Acetoacetyl-CoA. (S)-3-Hydroxybutanoyl-CoA + NADP+ <=> Acetoacetyl-CoA + NADPH + H+ (R01976, EC 1.1.1.157). Catalysed by 3-hydroxybutyryl-CoA dehydrogenase: DR96_1308.
- Acetoacetyl-CoA => Acetyl-CoA. 2 Acetyl-CoA <=> CoA + Acetoacetyl-CoA (R00238, EC 2.3.1.16). Catalysed by acetyl-CoA acyltransferase: fadA, fadI.
